Lactobacillus reuteri strain JCM 1081 (Tjmoutinho/Lactobacillus): Glycerolipid metabolism
Organism: Limosilactobacillus reuteri
5 reactions and 8 genes.
The model file names no subsystems; reactions are grouped by the subsystem or pathway that their identifiers have in BiGG, VMH, KEGG or MetaCyc, so a group may be only a fragment of its pathway.

reaction | equation | compartment | EC | gene rule | PMID
rxn00762_c: glycerol:NAD+ 2-oxidoreductase | NAD + Glycerol <=> NADH + H+ + Glycerone | cytosol | 1.1.1.6 | 1598_._309_._peg_._255 or 1598_._309_._peg_._255 | -
rxn00744_c: ATP:glycerone phosphotransferase | ATP + Glycerone <=> ADP + H+ + Glycerone-phosphate | cytosol | 2.7.1.29 | 1598_._309_._peg_._2358 | -
rxn00615_c: ATP:glycerol 3-phosphotransferase | ATP + Glycerol <=> ADP + H+ + Glycerol-3-phosphate | cytosol | 2.7.1.30 | 1598_._309_._peg_._1962 | -
rxn00763_c: Glycerol:NAD+ oxidoreductase | NAD + Glycerol <=> NADH + H+ + D-Glyceraldehyde | cytosol | 1.1.1.-, 1.1.1.1, 1.1.1.21 | 1598_._309_._peg_._1288 or 1598_._309_._peg_._2313 or 1598_._309_._peg_._2382 or 1598_._309_._peg_._582 | -
rxn02235_c: propane-1,3-diol:NAD+ 1-oxidoreductase | NAD + 1,3-Propanediol <=> NADH + H+ + 3-Hydroxypropanal | cytosol | 1.1.1.202 | 1598_._309_._peg_._979 or 1598_._309_._peg_._979 | -

Genes: 1598_._309_._peg_._255, 1598_._309_._peg_._1962, 1598_._309_._peg_._1288, 1598_._309_._peg_._2313, 1598_._309_._peg_._2382, 1598_._309_._peg_._582, 1598_._309_._peg_._979, 1598_._309_._peg_._2358